Path2Models BMID000000141066: Terpenoid backbone biosynthesis
Organism: Rickettsia felis (strain ATCC VR-1525 / URRWXCal2)
4 reactions and 4 genes.
The model assigns no subsystems; reactions are grouped by the KEGG pathway of their KEGG reaction, so a group may be only a fragment of its pathway. Arrows are two-way because the pipeline did not curate directions.

reaction | equation | compartment | EC | gene rule | PMID
MNXR341_i: Acetyl-CoA:acetyl-CoA C-acetyltransferase | CoA + acetoacetyl-CoA(4-) ⇌ 2 acetyl-CoA(4-) | intracellular | 2.3.1.16, 2.3.1.9 | RF_0163 | -
MNXR55657_i: Isopentenyl-diphosphate delta3-delta2-isomerase | Dimethylallyl diphosphate ⇌ Isopentenyl diphosphate | intracellular | 5.3.3.2 | RF_0785 | -
MNXR55990_i: (2E,6E)-farnesyl-diphosphate:isopentenyl-diphosphate cistransferase (adding 8 isopentenyl units) | Farnesyl diphosphate + 8 Isopentenyl diphosphate ⇌ 8 diphosphate(3-) + Undecaprenyl diphosphate | intracellular | 2.5.1.31 | RF_0656 | -
MNXR55805_i: (2E,6E)-farnesyl-diphosphate:isopentenyl-diphosphate farnesyltranstransferase (adding 5 isopentenyl units) | Farnesyl diphosphate + 5 Isopentenyl diphosphate ⇌ 5 diphosphate(3-) + all-trans-Octaprenyl diphosphate | intracellular | 2.5.1.90 | RF_0839 | -

Genes: RF_0163, RF_0785, RF_0656, RF_0839